filtered-Reactions.tbl (DriesClose/Validation-PaRMMoSaHN): stellatic acid biosynthesis
Organism: an organism or community that the file does not name
3 reactions and 1 gene.

1. Dimethylallyl-diphosphate:isopentenyl-diphosphate, EC 2.5.1.1
   Isopentenyldiphosphate + DMAPP <-> PPi + H+ + Geranyldiphosphate  (cytosol)
   Genes: EABAIN_04610

2. Geranyl-diphosphate:isopentenyl-diphosphate geranyltrans-transferase, EC 2.5.1.10
   Isopentenyldiphosphate + Geranyldiphosphate -> PPi + H+ + Farnesyldiphosphate  (cytosol)
   Genes: EABAIN_04610

3. trans,trans-Farnesyl-diphosphate:isopentenyl-diphosphate farnesyltranstransferase, EC 2.5.1.29
   Isopentenyldiphosphate + Farnesyldiphosphate -> PPi + H+ + Geranylgeranyl diphosphate  (cytosol)
   Genes: EABAIN_04610